Organism: Homo sapiens
Category: Metabolic

Description
A triglyceride (TG, triacylglycerol, TAG, or triacylglyceride) is an ester derived from glycerol and three fatty acids. Triglycerides are the main constituents of body fat in humans and other animals, as well as vegetable fat. They are also present in the blood to enable the bidirectional transference of adipose fat and blood glucose from the liver, and are a major component of human skin oils. (Wikipedia) De novo biosynthesis of triglycerides is also known as the phosphatidic acid pathway, and it is mainly associated with the liver and adipose tissue. All membrane-localized enzymes are coloured dark green in the image. First, dihydroxyacetone phosphate (or glycerone phosphate) from glycolysis is used by the cytosolic enzyme glycerol-3-phosphate dehydrogenase [NAD(+)] to synthesize sn-glycerol 3-phosphate. Second, the mitochondrial outer membrane enzyme glycerol-3-phosphate acyltransferase esterifies an acyl-group to the sn-1 position of sn-glycerol 3-phosphate to form 1-acyl-sn-glycerol 3-phosphate (lysophosphatidic acid or LPA). The next three steps are localized to the endoplasmic reticulum membrane. The enzyme 1-acyl-sn-glycerol-3-phosphate acyltransferase converts LPA into phosphatidic acid (1,2-diacyl-sn-glycerol 3-phosphate) by esterifying an acyl-group to the sn-2 position of the glycerol backbone. Next, magnesium-dependent phosphatidate phosphatase catalyzes the conversion of phosphatidic acid into diacylglycerol. Last, the enzyme diacylglycerol O-acyltransferase synthesizes triacylglycerol from diacylglycerol and a fatty acyl-CoA.

Proteins
Glycerol-3-phosphate acyltransferase 1, mitochondrial (GPAM, Q9HCL2); Glycerol-3-phosphate dehydrogenase [NAD(+)], cytoplasmic (GPD1, P21695); 1-acyl-sn-glycerol-3-phosphate acyltransferase alpha (AGPAT1, Q99943); Diacylglycerol O-acyltransferase 1 (DGAT1, O75907); Phosphatidate phosphatase LPIN1 (LPIN1, Q14693)

Metabolites
Coenzyme A; DG(i-24:0/15:0/0:0); Decanoyl-CoA; Dihydroxyacetone phosphate; Glycerol 3-phosphate; Hydrogen Ion; Isotetracosanoyl-CoA; LPA(i-24:0/0:0); NAD; NADH; PA(i-24:0/15:0); Pentadecanoyl-CoA; Phosphate; TG(i-24:0/15:0/10:0); Water

Reactions
1. NADH + Dihydroxyacetone phosphate + Hydrogen Ion => NAD + Glycerol 3-phosphate; catalysed by Glycerol-3-phosphate dehydrogenase [NAD(+)], cytoplasmic (GPD1)
2. Isotetracosanoyl-CoA + Glycerol 3-phosphate => Coenzyme A + LPA(i-24:0/0:0); catalysed by Glycerol-3-phosphate acyltransferase 1, mitochondrial (GPAM)
3. Pentadecanoyl-CoA + LPA(i-24:0/0:0) => Coenzyme A + PA(i-24:0/15:0); catalysed by 1-acyl-sn-glycerol-3-phosphate acyltransferase alpha (AGPAT1)
4. Water + PA(i-24:0/15:0) => DG(i-24:0/15:0/0:0) + Phosphate; catalysed by Phosphatidate phosphatase LPIN1 (LPIN1)
5. DG(i-24:0/15:0/0:0) + Decanoyl-CoA => Coenzyme A + TG(i-24:0/15:0/10:0); catalysed by Diacylglycerol O-acyltransferase 1 (DGAT1)

Linked pathways
Glycolysis via Dihydroxyacetone phosphate

References
PMID 18238778, PMID 21873652, PMID 16214399, PMID 8944226, PMID 24549054, PMID 7772607, PMID 14702039, PMID 17974005

Pathway: De Novo Triacylglycerol Biosynthesis TG(i-24:0/15:0/10:0) (SMP0042566, PW043470)